Path2Models BMID000000141404: Isoquinoline alkaloid biosynthesis
Organism: Helicobacter pylori (strain B8)
2 reactions and 1 gene.
The model assigns no subsystems; reactions are grouped by the KEGG pathway of their KEGG reaction, so a group may be only a fragment of its pathway. Arrows are two-way because the pipeline did not curate directions.

1. L-tyrosine:2-oxoglutarate aminotransferase, EC 2.6.1.1, 2.6.1.5, 2.6.1.57, 2.6.1.9
   2-oxoglutarate + L-tyrosine zwitterion <=> 3-(4-hydroxyphenyl)pyruvate + L-glutamate  (intracellular)
   Genes: HPB8_876

2. L-Tyrosine:oxygen oxidoreductase (deaminating), EC 1.4.3.2
   H(+) + H2O + dioxygen + L-tyrosine zwitterion <=> H(+) + NH4(+) + 3-(4-hydroxyphenyl)pyruvate + hydrogen peroxide  (intracellular)
   Genes: HPB8_876